Toluene degradation in Anaplasma marginale (strain St. Maries)
Subsystem of Path2Models BMID000000141665, a genome-scale metabolic model of Anaplasma marginale (strain St. Maries). It holds 1 reaction and 1 gene.
The model assigns no subsystems; reactions are grouped by the KEGG pathway of their KEGG reaction, so a group may be only a fragment of its pathway. Arrows are two-way because the pipeline did not curate directions.

1. Toluene,NADPH:oxogen oxidoreductase (3-hydroxylating) (MNXR15357_i), EC 1.14.13.-
   H2O + 3-phenylphenol + NADP(+) <-> H(+) + dioxygen + NADPH + toluene  (intracellular)
   Genes: AM330